One subsystem of Zymomonas mobilis subsp. mobilis ZM4 (ModelSEED/ProjectNotebooks), a genome-scale metabolic model of Zymomonas mobilis subsp. mobilis ZM4 = ATCC 31821: 21 reactions and 15 genes.
The model file names no subsystems; reactions are grouped by the subsystem or pathway that their identifiers have in BiGG, VMH, KEGG or MetaCyc, so a group may be only a fragment of its pathway.

- H+ + tRNA-Glu + L-Glutamate + ATP → PPi + L-Glutamyl-tRNA-Glu + AMP in the cytosol. L-Glutamate:tRNA(Glu) ligase (AMP-forming) (EC 6.1.1.17, 6.1.1.24), encoded by peg_1376.
- Cobinamide + ATP ⇌ Triphosphate + Adenosyl cobinamide in the cytosol. ATP:cobinamide Cobeta-adenosyltransferase (EC 2.5.1.17), encoded by peg_332.
- Cob(I)yrinate diamide + ATP ⇌ Triphosphate + Adenosyl cobyrinate diamide in the cytosol. ATP:cob(I)yrinic acid-a,c-diamide Cobeta-adenosyltransferase (EC 2.5.1.17), encoded by peg_332.
- Cbl + ATP ⇌ Triphosphate + Calomide in the cytosol. cob(I)alamin adenosyltransferase (EC 2.5.1.17), encoded by peg_332.
- Adenosylcobinamide-GDP + alpha-Ribazole ⇌ GMP + Calomide in the cytosol. Adenosylcobalamin 5'-phosphate synthase (EC 2.7.8.26), encoded by INITIAL.
- GTP + Adenosyl cobinamide ⇌ GDP + H+ + Adenosyl cobinamide phosphate in the cytosol. rxn04413 (EC 2.7.1.156), encoded by GAP.
- H+ + Adenosyl cobinamide phosphate + GTP ⇌ PPi + Adenosylcobinamide-GDP in the cytosol. Adenosyl cobinamide phosphate guanyltransferase (EC 2.7.7.62), encoded by INITIAL.
- Co2+ + H2O + ATP + Hydrogenobyrinate diamide ⇌ 2 H+ + Cob(II)yrinate diamide + Phosphate + ADP in the cytosol. cobaltochelatase (EC 6.6.1.2), encoded by peg_1451 and peg_1450.
- 2 5-Aminolevulinate → H+ + Porphobilinogen + 2 H2O in the cytosol. 5-Aminolevulinate hydro-lyase(adding 5-aminolevulinate and (EC 4.2.1.24), encoded by peg_1291.
- 4 Porphobilinogen + H2O → Hydroxymethylbilane + 4 NH3 in the cytosol. Porphobilinogen ammonia-lyase (polymerizing) (EC 2.5.1.61, 4.3.1.8), encoded by peg_1315.
- Hydroxymethylbilane ⇌ UroporphyrinogenIII + H2O in the cytosol. Hydroxymethylbilane hydro-lyase(cyclizing) (EC 4.2.1.75), encoded by peg_1314.
- UroporphyrinogenIII + 2 S-Adenosyl-L-methionine ⇌ 2 H+ + 2 S-Adenosyl-homocysteine + Precorrin 2 in the cytosol. S-Adenosyl-L-methionine:uroporphyrin-III C-methyltransferase (EC 2.1.1.107), encoded by peg_466 or peg_502.
- NAD + Precorrin 2 ⇌ H+ + NADH + Sirohydrochlorin in the cytosol. S-Adenosyl-L-methionine:uroporphyrin-III C-methyltransferase (EC 1.3.1.76), encoded by peg_466 or peg_502.
- 2 H+ + Siroheme ⇌ Sirohydrochlorin + Fe2+ in the cytosol. S-Adenosyl-L-methionine:uroporphyrin-III C-methyltransferase (EC 4.99.1.4), encoded by peg_466 or peg_502.
- Protoporphyrin + Fe2+ ⇌ 2 H+ + Heme in the cytosol. Protoporphyrin ferro-lyase (EC 4.99.1.1), encoded by peg_799.
- 4 H+ + UroporphyrinogenIII ⇌ CoproporphyrinogenIII + 4 CO2 in the cytosol. Uroporphyrinogen-III carboxy-lyase (EC 4.1.1.37), encoded by peg_1410.
- CoproporphyrinogenIII + 2 S-Adenosyl-L-methionine ⇌ 2 5'-Deoxyadenosine + 2 L-Methionine + ProtoporphyrinogenIX + 2 CO2 in the cytosol. coproporphyrinogen-III:S-adenosyl-L-methionine (EC 1.3.98.3, 1.3.99.22), encoded by peg_200.
- 2 H+ + CoproporphyrinogenIII + O2 ⇌ ProtoporphyrinogenIX + 2 H2O + 2 CO2 in the cytosol. Coproporphyrinogen:oxygen oxidoreductase(decarboxylating) (EC 1.3.3.3), encoded by peg_1789.
- Dimethylbenzimidazole + Nicotinate ribonucleotide ⇌ H+ + alpha-Ribazole 5'-phosphate + Niacin in the cytosol. Nicotinate-nucleotide:dimethylbenzimidazole (EC 2.4.2.21), encoded by INITIAL.
- alpha-Ribazole 5'-phosphate + H2O → H+ + Phosphate + alpha-Ribazole in the cytosol. alpha-ribazole 5-phosphate phosphatase (EC 3.1.3.73), encoded by INITIAL.
- 4 H+ + UroporphyrinogenI ⇌ CoproporphyrinogenI + 4 CO2 in the cytosol. Uroporphyrinogen I carboxy-lyase (EC 4.1.1.37), encoded by peg_1410.

Subsystem: Porphyrin and chlorophyll metabolism